Galactose metabolism in Sphingobium indicum UT26S
Subsystem of KBase model GCF_000091125.1, a genome-scale metabolic model of Sphingobium indicum UT26S. It holds 4 reactions and 6 genes.
The model file names no subsystems; reactions are grouped by the subsystem or pathway that their identifiers have in BiGG, VMH, KEGG or MetaCyc, so a group may be only a fragment of its pathway.

- UDP-glucose <-> UDP-galactose in the cytosol. UDPglucose 4-epimerase (EC 5.1.3.2), encoded by SJA_RS05240 and SJA_RS16385 and galE.
- UDP-galactose <-> UDP-D-galacto-1,4-furanose in the cytosol. UDP-D-galactopyranose furanomutase (EC 5.4.99.9), encoded by glf.
- ATP + 2-Dehydro-3-deoxy-D-galactonate <-> ADP + H+ + 2-Dehydro-3-deoxy-D-galactonate 6-phosphate in the cytosol. ATP:2-dehydro-3-deoxy-galactonokinase (EC 2.7.1.178, 2.7.1.58), encoded by SJA_RS02835.
- 2-Dehydro-3-deoxy-D-galactonate 6-phosphate <-> Pyruvate + Glyceraldehyde3-phosphate in the cytosol. 2-dehydro-3-deoxy-D-galactonate-6-phosphate D-glyceraldehyde-3-phosphate-lyase (pyruvate-forming) (EC 4.1.2.21, 4.1.2.55), encoded by SJA_RS02840.

Genes: SJA_RS05240, SJA_RS16385, galE, SJA_RS02835, glf, SJA_RS02840